De Novo Triacylglycerol Biosynthesis TG(14:0/18:3(9Z,12Z,15Z)/22:4(7Z,10Z,13Z,16Z)) (SMP0016780, PW017655)

Organism: Homo sapiens
Category: Metabolic

Description
A triglyceride (TG, triacylglycerol, TAG, or triacylglyceride) is an ester derived from glycerol and three fatty acids. Triglycerides are the main constituents of body fat in humans and other animals, as well as vegetable fat. They are also present in the blood to enable the bidirectional transference of adipose fat and blood glucose from the liver, and are a major component of human skin oils. (Wikipedia) De novo biosynthesis of triglycerides is also known as the phosphatidic acid pathway, and it is mainly associated with the liver and adipose tissue. All membrane-localized enzymes are coloured dark green in the image. First, dihydroxyacetone phosphate (or glycerone phosphate) from glycolysis is used by the cytosolic enzyme glycerol-3-phosphate dehydrogenase [NAD(+)] to synthesize sn-glycerol 3-phosphate. Second, the mitochondrial outer membrane enzyme glycerol-3-phosphate acyltransferase esterifies an acyl-group to the sn-1 position of sn-glycerol 3-phosphate to form 1-acyl-sn-glycerol 3-phosphate (lysophosphatidic acid or LPA). The next three steps are localized to the endoplasmic reticulum membrane. The enzyme 1-acyl-sn-glycerol-3-phosphate acyltransferase converts LPA into phosphatidic acid (1,2-diacyl-sn-glycerol 3-phosphate) by esterifying an acyl-group to the sn-2 position of the glycerol backbone. Next, magnesium-dependent phosphatidate phosphatase catalyzes the conversion of phosphatidic acid into diacylglycerol. Last, the enzyme diacylglycerol O-acyltransferase synthesizes triacylglycerol from diacylglycerol and a fatty acyl-CoA.

Reactions
1. NADH + Dihydroxyacetone phosphate + Hydrogen Ion => NAD + Glycerol 3-phosphate; enzyme: Glycerol-3-phosphate dehydrogenase [NAD(+)], cytoplasmic (GPD1)
2. Tetradecanoyl-CoA + Glycerol 3-phosphate => Coenzyme A + LPA(14:0/0:0); enzyme: Glycerol-3-phosphate acyltransferase 1, mitochondrial (GPAM)
3. alpha-Linolenoyl-CoA + LPA(14:0/0:0) => Coenzyme A + PA(14:0/18:3(9Z,12Z,15Z)); enzyme: 1-acyl-sn-glycerol-3-phosphate acyltransferase alpha (AGPAT1)
4. Water + PA(14:0/18:3(9Z,12Z,15Z)) => DG(14:0/18:3(9Z,12Z,15Z)/0:0) + Phosphate; enzyme: Phosphatidate phosphatase LPIN1 (LPIN1)
5. DG(14:0/18:3(9Z,12Z,15Z)/0:0) + Adrenoyl-CoA => Coenzyme A + TG(14:0/18:3(9Z,12Z,15Z)/22:4(7Z,10Z,13Z,16Z)); enzyme: Diacylglycerol O-acyltransferase 1 (DGAT1)

Linked pathways
Glycolysis via Dihydroxyacetone phosphate

Proteins
Glycerol-3-phosphate acyltransferase 1, mitochondrial (GPAM, Q9HCL2); Glycerol-3-phosphate dehydrogenase [NAD(+)], cytoplasmic (GPD1, P21695); 1-acyl-sn-glycerol-3-phosphate acyltransferase alpha (AGPAT1, Q99943); Diacylglycerol O-acyltransferase 1 (DGAT1, O75907); Phosphatidate phosphatase LPIN1 (LPIN1, Q14693)

Metabolites
Adrenoyl-CoA; Coenzyme A; DG(14:0/18:3(9Z,12Z,15Z)/0:0); Dihydroxyacetone phosphate; Glycerol 3-phosphate; Hydrogen Ion; LPA(14:0/0:0); NAD; NADH; PA(14:0/18:3(9Z,12Z,15Z)); Phosphate; TG(14:0/18:3(9Z,12Z,15Z)/22:4(7Z,10Z,13Z,16Z)); Tetradecanoyl-CoA; Water; alpha-Linolenoyl-CoA

References
PMID 18238778, PMID 21873652, PMID 16214399, PMID 8944226, PMID 24549054, PMID 7772607, PMID 14702039, PMID 17974005